Cardiolipin Biosynthesis CL(22:6(4Z,7Z,10Z,13Z,16Z,19Z)/18:4(6Z,9Z,12Z,15Z)/20:3(11Z,14Z,17Z)/20:2(11Z,14Z)) (SMP0245145)

Organism: Homo sapiens
Category: Metabolite Pathway / Metabolic

Summary
Cardiolipin (CL) is an important component of the inner mitochondrial membrane where it constitutes about 20% of the total lipid composition. It is essential for the optimal function of numerous enzymes that are involved in mitochondrial energy metabolism (Wikipedia). Cardiolipin biosynthesis occurs mainly in the mitochondria, but there also exists an alternative synthesis route for CDP-diacylglycerol that takes place in the endoplasmic reticulum. This second route may supplement this pathway. All membrane-localized enzymes are coloured dark green in the image. First, dihydroxyacetone phosphate (or glycerone phosphate) from glycolysis is used by the cytosolic enzyme glycerol-3-phosphate dehydrogenase [NAD(+)] to synthesize sn-glycerol 3-phosphate. Second, the mitochondrial outer membrane enzyme glycerol-3-phosphate acyltransferase esterifies an acyl-group to the sn-1 position of sn-glycerol 3-phosphate to form 1-acyl-sn-glycerol 3-phosphate (lysophosphatidic acid or LPA). Third, the enzyme 1-acyl-sn-glycerol-3-phosphate acyltransferase converts LPA into phosphatidic acid (PA or 1,2-diacyl-sn-glycerol 3-phosphate) by esterifying an acyl-group to the sn-2 position of the glycerol backbone. PA is then transferred to the inner mitochondrial membrane to continue cardiolipin synthesis. Fourth, magnesium-dependent phosphatidate cytidylyltransferase catalyzes the conversion of PA into CDP-diacylglycerol. Fifth, CDP-diacylglycerol--glycerol-3-phosphate 3-phosphatidyltransferase synthesizes phosphatidylglycerophosphate (PGP). Sixth, phosphatidylglycerophosphatase and protein-tyrosine phosphatase dephosphorylates PGP to form phosphatidylglycerol (PG). Last, cardiolipin synthase catalyzes the synthesis of cardiolipin by transferring a phosphatidyl group from a second CDP-diacylglycerol to PG. It requires a divalent metal cation cofactor.

Proteins
Glycerol-3-phosphate dehydrogenase [NAD(+)], cytoplasmic (GPD1, P21695); 1-Acyl-sn-glycerol-3-phosphate acyltransferase epsilon (AGPAT5, Q9NUQ2); Phosphatidate cytidylyltransferase 2 (CDS2, O95674); CDP-diacylglycerol--glycerol-3-phosphate 3-phosphatidyltransferase, mitochondrial (PGS1, Q32NB8); Phosphatidylglycerophosphatase and protein-tyrosine phosphatase 1 (PTPMT1, Q8WUK0); Cardiolipin synthase (CRLS1, Q9UJA2); Glycerol-3-phosphate acyltransferase

Genes in the diagram
GPAM

Metabolites
Coenzyme A; Cytidine monophosphate; Cytidine triphosphate; Dihydroxyacetone phosphate; Docosahexaenoyl-CoA; Glycerol 3-phosphate; Hydrogen Ion; LysoPA(22:6(4Z,7Z,10Z,13Z,16Z,19Z)/0:0); NAD; NADH; PA(22:6(4Z,7Z,10Z,13Z,16Z,19Z)/18:4(6Z,9Z,12Z,15Z)); PG(16:0/16:0); Phosphate; Pyrophosphate; Stearidonoyl-CoA; Water

Reactions among these elements
1. Dihydroxyacetone phosphate + NADH => Glycerol 3-phosphate + NAD; catalyst: Glycerol-3-phosphate dehydrogenase [NAD(+)], cytoplasmic (GPD1)
2. Docosahexaenoyl-CoA + Glycerol 3-phosphate => Coenzyme A + LysoPA(22:6(4Z,7Z,10Z,13Z,16Z,19Z)/0:0); catalyst: Glycerol-3-phosphate acyltransferase (GPAM)

References
PMID 16678169, PMID 21173190, PMID 22409430, PMID 18238778, PMID 16460752, PMID 24549054, PMID 7772607, PMID 14702039, PMID 17974005